# Cardiolipin Biosynthesis CL(16:1(9Z)/20:3(11Z,14Z,17Z)/22:5(7Z,10Z,13Z,16Z,19Z)/14:0) (SMP0210944)

Organism: Homo sapiens
Category: Metabolite Pathway / Metabolic

## Description
Cardiolipin (CL) is an important component of the inner mitochondrial membrane where it constitutes about 20% of the total lipid composition. It is essential for the optimal function of numerous enzymes that are involved in mitochondrial energy metabolism (Wikipedia). Cardiolipin biosynthesis occurs mainly in the mitochondria, but there also exists an alternative synthesis route for CDP-diacylglycerol that takes place in the endoplasmic reticulum. This second route may supplement this pathway. All membrane-localized enzymes are coloured dark green in the image. First, dihydroxyacetone phosphate (or glycerone phosphate) from glycolysis is used by the cytosolic enzyme glycerol-3-phosphate dehydrogenase [NAD(+)] to synthesize sn-glycerol 3-phosphate. Second, the mitochondrial outer membrane enzyme glycerol-3-phosphate acyltransferase esterifies an acyl-group to the sn-1 position of sn-glycerol 3-phosphate to form 1-acyl-sn-glycerol 3-phosphate (lysophosphatidic acid or LPA). Third, the enzyme 1-acyl-sn-glycerol-3-phosphate acyltransferase converts LPA into phosphatidic acid (PA or 1,2-diacyl-sn-glycerol 3-phosphate) by esterifying an acyl-group to the sn-2 position of the glycerol backbone. PA is then transferred to the inner mitochondrial membrane to continue cardiolipin synthesis. Fourth, magnesium-dependent phosphatidate cytidylyltransferase catalyzes the conversion of PA into CDP-diacylglycerol. Fifth, CDP-diacylglycerol--glycerol-3-phosphate 3-phosphatidyltransferase synthesizes phosphatidylglycerophosphate (PGP). Sixth, phosphatidylglycerophosphatase and protein-tyrosine phosphatase dephosphorylates PGP to form phosphatidylglycerol (PG). Last, cardiolipin synthase catalyzes the synthesis of cardiolipin by transferring a phosphatidyl group from a second CDP-diacylglycerol to PG. It requires a divalent metal cation cofactor.

## Reactions among these elements
1. Dihydroxyacetone phosphate + NADH => Glycerol 3-phosphate + NAD; catalysed by Glycerol-3-phosphate dehydrogenase [NAD(+)], cytoplasmic (GPD1)

## Proteins
Glycerol-3-phosphate dehydrogenase [NAD(+)], cytoplasmic (GPD1, P21695); 1-Acyl-sn-glycerol-3-phosphate acyltransferase epsilon (AGPAT5, Q9NUQ2); Phosphatidate cytidylyltransferase 2 (CDS2, O95674); CDP-diacylglycerol--glycerol-3-phosphate 3-phosphatidyltransferase, mitochondrial (PGS1, Q32NB8); Phosphatidylglycerophosphatase and protein-tyrosine phosphatase 1 (PTPMT1, Q8WUK0); Cardiolipin synthase (CRLS1, Q9UJA2); Glycerol-3-phosphate acyltransferase

## Genes in the diagram
GPAM

## Metabolites
Coenzyme A; Cytidine monophosphate; Cytidine triphosphate; Dihydroxyacetone phosphate; Eicosatrienoyl-CoA; Glycerol 3-phosphate; Hydrogen Ion; LysoPA(16:1(9Z)/0:0); NAD; NADH; PG(16:0/16:0); Phosphate; Pyrophosphate; Water

## References
PMID 16678169, PMID 21173190, PMID 22409430, PMID 18238778, PMID 16460752, PMID 24549054, PMID 7772607, PMID 14702039, PMID 17974005